One subsystem of output (mishakula-group/BioEMMA_article), a genome-scale metabolic model of an organism or community that the file does not name: 6 reactions and 7 genes.

1. N2-Acetyl-L-ornithine amidohydrolase, EC 3.5.1.16
   H2O + N-Acetylornithine <=> Acetate + Ornithine  (cytosol)
   Genes: GJPNBCKF_03257

2. N-acetyl-L-citrulline amidohydrolase, EC 3.5.1.16
   H2O + N-Acetyl-L-citrulline <=> Acetate + Citrulline  (cytosol)
   Genes: GJPNBCKF_03257

3. N2-Acetyl-L-ornithine:2-oxoglutarate aminotransferase, EC 2.6.1.11, 2.6.1.69
   2-Oxoglutarate + N-Acetylornithine <=> L-Glutamate + 2-Acetamido-5-oxopentanoate  (cytosol)
   Genes: GJPNBCKF_00240 or GJPNBCKF_01885 or GJPNBCKF_02691

4. Acetyl-CoA:L-glutamate N-acetyltransferase, EC 2.3.1.1
   L-Glutamate + Acetyl-CoA => H+ + CoA + N-Acetyl-L-glutamate  (cytosol)
   Genes: GJPNBCKF_00871

5. ATP:N-acetyl-L-glutamate 5-phosphotransferase, EC 2.7.2.8
   ATP + N-Acetyl-L-glutamate <=> ADP + n-acetylglutamyl-phosphate  (cytosol)
   Genes: GJPNBCKF_03259

6. N-acetyl-L-glutamate-5-semialdehyde:NADP+ 5-oxidoreductase (phosphrylating), EC 1.2.1.38
   Phosphate + NADP + 2-Acetamido-5-oxopentanoate <=> H+ + NADPH + n-acetylglutamyl-phosphate  (cytosol)
   Genes: GJPNBCKF_03258

Genes: GJPNBCKF_00871, GJPNBCKF_03257, GJPNBCKF_00240, GJPNBCKF_01885, GJPNBCKF_02691, GJPNBCKF_03259, GJPNBCKF_03258

Subsystem: L-ornithine biosynthesis I